One subsystem of GCA_003269275.1 (dienerlab/2026_strain_course), a genome-scale metabolic model of an organism or community that the file does not name: 11 reactions and 2 genes.

1. Succinyl-CoA:acetyl-CoA C-acyltransferase, EC 2.3.1.16, 2.3.1.9
   CoA + 3-Oxoadipyl-CoA => Acetyl-CoA + Succinyl-CoA  (cytosol)
   Genes: QLTS01000001_1_399
   KEGG R00829; MetaNetX MNXR94967

2. Propanoyl-CoA:(acceptor) 2,3-oxidoreductase, EC 1.3.8.1
   2 H+ + FAD + Propionyl-CoA => Acrylyl-CoA + FADH2  (cytosol)
   Genes: QLTS01000006_1_89
   KEGG R00924; MetaNetX MNXR103101

3. Palmitoyl-CoA:oxygen 2-oxidoreductase, EC 1.3.8.7
   H+ + FAD + Palmitoyl-CoA => FADH2 + (2E)-Hexadecenoyl-CoA  (cytosol)
   Genes: QLTS01000006_1_89
   KEGG R01279; MetaNetX MNXR95301

4. Octanoyl-CoA:oxygen 2-oxidoreductase, EC 1.3.8.7
   H+ + FAD + Octanoyl-CoA <=> FADH2 + (2E)-Octenoyl-CoA  (cytosol)
   Genes: QLTS01000006_1_89
   KEGG R03777; MetaNetX MNXR95304

5. Lauroyl-CoA:(acceptor) 2,3-oxidoreductase, EC 1.3.8.7
   H+ + FAD + Lauroyl-CoA <=> FADH2 + (2E)-Dodecenoyl-CoA  (cytosol)
   Genes: QLTS01000006_1_89
   KEGG R03857; MetaNetX MNXR95299

6. Tetradecanoyl-CoA:(acceptor) 2,3-oxidoreductase, EC 1.3.8.7
   H+ + FAD + Myristoyl-CoA <=> FADH2 + (2E)-Tetradecenoyl-CoA  (cytosol)
   Genes: QLTS01000006_1_89
   KEGG R03990; MetaNetX MNXR95300

7. 3-Methylbutanoyl-CoA:(acceptor) 2,3-oxidoreductase, EC 1.3.8.4
   H+ + FAD + Isovaleryl-CoA => FADH2 + Dimethylacryloyl-CoA  (cytosol)
   Genes: QLTS01000006_1_89
   KEGG R04095; MetaNetX MNXR95318

8. Hexanoyl-CoA:(acceptor) 2,3-oxidoreductase, EC 1.3.8.1
   H+ + FAD + Hexanoyl-CoA <=> FADH2 + (2E)-Hexenoyl-CoA  (cytosol)
   Genes: QLTS01000006_1_89
   KEGG R04751; MetaNetX MNXR109093

9. Decanoyl-CoA:(acceptor) 2,3-oxidoreductase, EC 1.3.8.7
   H+ + FAD + Decanoyl-CoA <=> FADH2 + (2E)-Decenoyl-CoA  (cytosol)
   Genes: QLTS01000006_1_89
   KEGG R04754; MetaNetX MNXR109095

10. Propanoyl-CoA:(acceptor) 2,3-oxidoreductase, EC 1.3.8.7
   2 H+ + Propionyl-CoA + Electron-transferring flavoprotein => Acrylyl-CoA + Reduced electron-transferring flavoprotein  (cytosol)
   Genes: QLTS01000006_1_89
   KEGG R04432; MetaNetX MNXR108886

11. acyl-CoA dehydrogenase (octadecanoyl-CoA), EC 1.3.8.7
   2 H+ + FAD + strcoa => FADH2 + (2E)-Octadecenoyl-CoA  (cytosol)
   Genes: QLTS01000006_1_89

Genes: QLTS01000001_1_399, QLTS01000006_1_89

Subsystem: adipate degradation